One subsystem of AGORA 1.03 Bacteroides uniformis ATCC 8492, a genome-scale metabolic model of Bacteroides uniformis ATCC 8492: 19 reactions and 35 genes.

1. N-acetylgalactosamine kinase (6-phosphate)
   N-acetyl-D-galactosamine + ATP -> N-Acetyl-D-galactosamine 6-phosphate + ADP + H+  (cytosol)

2. N-acetylgalactosamine-6-phosphate amidohydrolase
   N-Acetyl-D-galactosamine 6-phosphate + H2O -> acetate + D-galactosamine-6-phosphate  (cytosol)

3. Galactosamine-6-phosphate deaminase
   D-galactosamine-6-phosphate + H2O -> Ammonium + D-Tagatose 6-phosphate  (cytosol)

4. Hexosaminidase, EC 3.2.1.52
   N,N-diacetylchitobiose + H2O <-> 2 N-acetyl-D-glucosamine  (cytosol)
   Genes: 411479.1.peg.1376 or 411479.1.peg.1724 or 411479.1.peg.3172 or 411479.1.peg.43 or 411479.1.peg.690 or 411479.1.peg.999

5. N-Acetylglucosamine 2-Epimerase, EC 5.1.3.8
   N-acetyl-D-glucosamine <-> N-acetyl-D-mannosamine  (cytosol)
   Genes: 411479.1.peg.2164 or 411479.1.peg.3371 or 411479.1.peg.3619 or 411479.1.peg.3626

6. N-acetylneuraminate synthase
   N-acetyl-D-mannosamine + H2O + Phosphoenolpyruvate -> N-acetylneuraminate + phosphate  (cytosol)
   Genes: 411479.1.peg.2323 or 411479.1.peg.2917

7. CMP Sialic Acid Synthase
   N-acetylneuraminate + CTP -> CMP-N-acetyl-beta-neuraminate(2-) + Diphosphate  (cytosol)
   Genes: 411479.1.peg.2324 or (411479.1.peg.2920 and 411479.1.peg.2921)

8. UDP-N-acetyl-D-glucosamine 2-epimerase (Hydrolysis), EC 3.2.1.183, 5.1.3.14, 5.1.3.7
   H2O + UDP-N-acetyl-alpha-D-glucosamine(2-) <-> N-acetyl-D-mannosamine + H+ + UDP  (cytosol)
   Genes: 411479.1.peg.2333 or 411479.1.peg.2365 or 411479.1.peg.2566 or 411479.1.peg.2572 or 411479.1.peg.2749 or 411479.1.peg.3727 or 411479.1.peg.3771

9. N-Acetylglucosamine Kinase, EC 2.7.1.59
   N-acetyl-D-glucosamine + ATP -> N-acetyl-D-glucosamine 6-phosphate(2-) + ADP + H+  (cytosol)

10. N-Acetylglucosamine-6-Phosphate Deacetylase, EC 3.5.1.25
   N-acetyl-D-glucosamine 6-phosphate(2-) + H2O -> acetate + D-Glucosamine 6-phosphate  (cytosol)

11. Glucosamine-6-Phosphate Deaminase, EC 3.5.99.6
   D-Glucosamine 6-phosphate + H2O -> D-Fructose 6-phosphate + Ammonium  (cytosol)
   Genes: 411479.1.peg.1567 or 411479.1.peg.1758 or 411479.1.peg.181

12. Glutamine-Fructose-6-Phosphate Transaminase, EC 2.6.1.16
   D-Fructose 6-phosphate + L-glutamine -> D-Glucosamine 6-phosphate + L-glutamate(1-)  (cytosol)
   Genes: 411479.10.peg.2019

13. Hexokinase (D-Glucosamine:ATP), EC 2.7.1.1, 2.7.1.8
   ATP + D-Glucosamine -> ADP + D-Glucosamine 6-phosphate + H+  (cytosol)

14. UDP-N-Acetylglucosamine Diphosphorylase, EC 2.7.7.23
   N-Acetyl-D-glucosamine 1-phosphate + H+ + UTP -> Diphosphate + UDP-N-acetyl-alpha-D-glucosamine(2-)  (cytosol)

15. UDP-N-acetylglucosamine 2-epimerase, EC 5.1.3.14
   UDP-N-acetyl-alpha-D-glucosamine(2-) <-> UDP-N-acetyl-D-mannosamine  (cytosol)
   Genes: 411479.1.peg.2333 or 411479.1.peg.2365 or 411479.1.peg.2566 or 411479.1.peg.2572 or 411479.1.peg.2749 or 411479.1.peg.3727 or 411479.1.peg.3771

16. beta-1,4-N-acetylmannosaminyltransferase
   UDP-N-acetyl-D-mannosamine + Undecaprenyl diphospho N-acetyl-glucosamine <-> N-Acetyl-beta-D-mannosaminyl-1,4-N-acetyl-D- glucosaminyldiphosphoundecaprenol + H+ + UDP  (cytosol)
   Genes: 411479.1.peg.2192 or 411479.1.peg.2567

17. UDP-N-Acetylglucosamine 4-Epimerase, EC 5.1.3.2, 5.1.3.7
   UDP-N-acetyl-alpha-D-glucosamine(2-) <-> UDP-N-acetyl-D-galactosamine(2-)  (cytosol)
   Genes: 411479.1.peg.2346 or 411479.1.peg.2727 or 411479.1.peg.2745 or 411479.1.peg.2892

18. UDP-N-acetylglucosamine acyltransferase, EC 2.3.1.129
   (R)-3-Hydroxytetradecanoyl-[acyl-carrier protein] + UDP-N-acetyl-alpha-D-glucosamine(2-) <-> acyl carrier protein + UDP-3-O-(3-hydroxytetradecanoyl)-N-acetylglucosamine  (cytosol)
   Genes: 411479.1.peg.1215 or 411479.1.peg.87

19. UDP-N-acetylglucosamine 1-carboxyvinyltransferase (EC 2.5.1.7)
   Phosphoenolpyruvate + UDP-N-acetyl-alpha-D-glucosamine(2-) <-> phosphate + UDP-N-acetyl-3-O-(1-carboxyvinyl)-D-glucosamine  (cytosol)
   Genes: 411479.1.peg.1735

Genes: 411479.1.peg.2164, 411479.1.peg.3371, 411479.1.peg.3619, 411479.1.peg.3626, 411479.1.peg.2323, 411479.1.peg.2917, 411479.1.peg.1376, 411479.1.peg.1724, 411479.1.peg.3172, 411479.1.peg.43, 411479.1.peg.690, 411479.1.peg.999, 411479.1.peg.2324, 411479.1.peg.2920, 411479.1.peg.2921, 411479.1.peg.1567, 411479.1.peg.1758, 411479.1.peg.181, 411479.10.peg.2019, 411479.1.peg.2192, 411479.1.peg.2567, 411479.1.peg.2333, 411479.1.peg.2365, 411479.1.peg.2566, 411479.1.peg.2572, 411479.1.peg.2749, 411479.1.peg.3727, 411479.1.peg.3771, 411479.1.peg.2346, 411479.1.peg.2727, 411479.1.peg.2745, 411479.1.peg.2892, 411479.1.peg.1215, 411479.1.peg.87, 411479.1.peg.1735

Subsystem: Aminosugar metabolism